One subsystem of Cecum.out.p_ctg.gfa.seq.fa.len.linear.fa.bin.684 (ParkinsonLab/ChickenGIT_modeling), a genome-scale metabolic model of an organism or community that the file does not name: 3 reactions and 1 gene.

1. ATP:lipoate adenylyltransferase, EC 6.3.1.20, 2.7.7.63
   ATP + Lipoate -> PPi + Lipoyl-AMP  (cytosol)
   Genes: sequence_5_108044_108910

2. rxn07585, EC 6.3.1.20, 2.7.7.63
   Lipoyl-AMP + Apoprotein -> 2 H+ + AMP + Protein N6-(lipoyl)lysine  (cytosol)
   Genes: sequence_5_108044_108910

3. ATP:lipoate adenylyltransferase, EC 6.3.1.20, 2.7.7.63
   ATP + (R)-Lipoic acid -> PPi + Lipoyl-AMP  (cytosol)
   Genes: sequence_5_108044_108910

Subsystem: lipoate biosynthesis and incorporation II